BiGGr 562_13780: Reactions with no subsystem (part 3 of 5)
Organism: Escherichia coli (genome 562.13780)
578 reactions and 250 genes.

226. Ribonucleoside-triphosphate reductase (UTP) (flavodoxin) (__Ecoli_panGEMs__RNTR4c2)
   2 Flavodoxin reduced + 2 hydron + UTP(4-) => dUTP(4-) + 2 Flavodoxin semi oxidized + H2O  (cytosol)
   Genes: (COJAGOOJ_03842 and COJAGOOJ_02675 and COJAGOOJ_03485 and COJAGOOJ_03486) or (COJAGOOJ_03842 and COJAGOOJ_00368 and COJAGOOJ_03485 and COJAGOOJ_03486) or (COJAGOOJ_02675 and COJAGOOJ_03485) or (COJAGOOJ_00368 and COJAGOOJ_03485)

227. 3-Oxo-glutaryl-[ACP] methyl ester synthase (__Ecoli_panGEMs__OGMEACPS)
   hydron + Malonyl-[acyl-carrier protein] + malonyl-CoA methyl ester(4-) => CO2 + coenzyme A(4-) + 3-Oxo-glutaryl-[acyl-carrier protein] methyl ester  (cytosol)
   Genes: COJAGOOJ_02268

228. 3-Oxo-glutaryl-[ACP] methyl ester reductase (__Ecoli_panGEMs__OGMEACPR)
   hydron + NADPH(4-) + 3-Oxo-glutaryl-[acyl-carrier protein] methyl ester => 3-Hydroxyglutaryl-[acyl-carrier protein] methyl ester + NADP(3-)  (cytosol)
   Genes: COJAGOOJ_02266

229. 3-Oxo-glutaryl-[ACP] methyl ester dehydratase (__Ecoli_panGEMs__OGMEACPD)
   3-Hydroxyglutaryl-[acyl-carrier protein] methyl ester => Enoylglutaryl-[acyl-carrier protein] methyl ester + H2O  (cytosol)
   Genes: COJAGOOJ_03167

230. Enoylglutaryl-[ACP] methyl ester reductase (__Ecoli_panGEMs__EGMEACPR)
   Enoylglutaryl-[acyl-carrier protein] methyl ester + hydron + NADPH(4-) => Glutaryl-[acyl-carrier protein] methyl ester + NADP(3-)  (cytosol)
   Genes: COJAGOOJ_02086

231. 3-Oxo-pimeloyl-[ACP] methyl ester synthase (__Ecoli_panGEMs__OPMEACPS)
   Glutaryl-[acyl-carrier protein] methyl ester + hydron + Malonyl-[acyl-carrier protein] => Acyl carrier protein + CO2 + 3-Oxo-pimeloyl-[acyl-carrier protein] methyl ester  (cytosol)
   Genes: COJAGOOJ_00936

232. 3-Oxo-pimeloyl-[ACP] methyl ester reductase (__Ecoli_panGEMs__OPMEACPR)
   hydron + NADPH(4-) + 3-Oxo-pimeloyl-[acyl-carrier protein] methyl ester => 3-Hydroxypimeloyl-[acyl-carrier protein] methyl ester + NADP(3-)  (cytosol)
   Genes: COJAGOOJ_02266

233. 3-Oxo-pimeloyl-[ACP] methyl ester dehydratase (__Ecoli_panGEMs__OPMEACPD)
   3-Hydroxypimeloyl-[acyl-carrier protein] methyl ester => Enoylpimeloyl-[acyl-carrier protein] methyl ester + H2O  (cytosol)
   Genes: COJAGOOJ_03167

234. Enoylpimeloyl-[ACP] methyl ester reductase (__Ecoli_panGEMs__EPMEACPR)
   Enoylpimeloyl-[acyl-carrier protein] methyl ester + hydron + NADPH(4-) => NADP(3-) + Pimeloyl-[acyl-carrier protein] methyl ester  (cytosol)
   Genes: COJAGOOJ_02086

235. Pimeloyl-[ACP] methyl ester esterase (__Ecoli_panGEMs__PMEACPE)
   H2O + Pimeloyl-[acyl-carrier protein] methyl ester => methanol + Pimeloyl-[acyl-carrier protein]  (cytosol)
   Genes: COJAGOOJ_04391

236. 8-amino-7-oxononanoate synthase (__Ecoli_panGEMs__AOXSr2)
   L-alanine + Pimeloyl-[acyl-carrier protein] => (8S)-8-amino-7-oxononanoic acid zwitterion + Acyl carrier protein + CO2  (cytosol)
   Genes: COJAGOOJ_02583

237. 3-hydroxy-2,4-pentadione 5-phosphate thiolase (__Ecoli_panGEMs__PAI2T)
   coenzyme A(4-) + 3-hydroxy-5-phosphonooxypentane-2,4-dione => acetyl-CoA(4-) + glycerone phosphate(2-)  (cytosol)
   Genes: COJAGOOJ_01820

238. DTDP-4-amino-4,6-dideoxy-D-glucose acetyltransferase (__Ecoli_panGEMs__TDPADGAT)
   acetyl-CoA(4-) + DTDP-4-amino-4,6-dideoxy-D-galactose => coenzyme A(4-) + DTDP-4-acetamido-4,6-dideoxy-D-galactose + hydron  (cytosol)
   Genes: COJAGOOJ_03982

239. DTDP-N-4-acetamido-4,6-dideoxy-D-galactose transferase (__Ecoli_panGEMs__AADDGT)
   DTDP-4-acetamido-4,6-dideoxy-D-galactose + beta-D-ManNAcA-(1->4)-alpha-D-GlcNAc-1-diphospho-ditrans,polycis-undecaprenol(3-) => dTDP(3-) + hydron + alpha-D-FucNAc4-(1->4)-beta-D-ManNAcA-(1->4)-D-GlcNAc-undecaprenyl diphosphate(3-)  (cytosol)
   Genes: COJAGOOJ_03979

240. Acyl-(acyl carrier protein):phosphate acyltransferase (C14:1) (__Ecoli_panGEMs__ACPPAT141)
   hydron + phosphate + Cis-tetradec-7-enoyl-[acyl-carrier protein] (n-C14:1) => Acyl carrier protein + Tetradecanoyl-phosphate (n-C14:1)  (cytosol)
   Genes: COJAGOOJ_02265 and COJAGOOJ_02269

241. Acyl-phosphate:glycerol-3-phosphate acyltransferase (C14:1) (__Ecoli_panGEMs__APG3PAT141)
   sn-glycerol 3-phosphate(2-) + Tetradecanoyl-phosphate (n-C14:1) => 1-tetradec-7-enoyl-sn-glycerol 3-phosphate + hydron + phosphate  (cytosol)
   Genes: COJAGOOJ_00215

242. Acyl-(acyl carrier protein):phosphate acyltransferase (C16:1) (__Ecoli_panGEMs__ACPPAT161)
   hydron + Cis-hexadec-9-enoyl-[acyl-carrier protein] (n-C16:1) + phosphate => Acyl carrier protein + Hexadecanoyl-phosphate (n-C16:1)  (cytosol)
   Genes: COJAGOOJ_02265 and COJAGOOJ_02269

243. Acyl-phosphate:glycerol-3-phosphate acyltransferase (C16:1) (__Ecoli_panGEMs__APG3PAT161)
   sn-glycerol 3-phosphate(2-) + Hexadecanoyl-phosphate (n-C16:1) => 1-hexadec-9-enoyl-sn-glycerol 3-phosphate + hydron + phosphate  (cytosol)
   Genes: COJAGOOJ_00215

244. ISC [4Fe-4S] Reduction (__Ecoli_panGEMs__I4FE4SR)
   FADH2(2-) + 2 hydron + IscU with two bound [2Fe-2S] clusters => FAD + IscU with bound [4Fe-4S] cluster  (cytosol)
   Genes: COJAGOOJ_00733

245. ISC [4Fe-4S] Transfer (__Ecoli_panGEMs__I4FE4ST)
   4 hydron + IscU with bound [4Fe-4S] cluster => tetra-mu3-sulfido-tetrairon(2+) + IscU scaffold protein  (cytosol)
   Genes: COJAGOOJ_00733 and COJAGOOJ_00734

246. Iron-sulfur cluster damage (peroxide, spontaneous) (__Ecoli_panGEMs__FESD1s)
   2 tetra-mu3-sulfido-tetrairon(2+) + hydrogen peroxide + 2 hydron => 2 [3Fe-4S] damaged iron-sulfur cluster + 2 iron(3+) + 2 H2O  (cytosol)
   Genes: none (spontaneous)

247. Iron-sulfur cluster repair (__Ecoli_panGEMs__FESR)
   [3Fe-4S] damaged iron-sulfur cluster + iron(2+) => tetra-mu3-sulfido-tetrairon(2+)  (cytosol)
   Genes: COJAGOOJ_03511

248. Iron-sulfur cluster damage (nitrous oxide, spontaneous) (__Ecoli_panGEMs__FESD2s)
   2 tetra-mu3-sulfido-tetrairon(2+) + 2 hydron + 2 nitric oxide => 2 [3Fe-4S] damaged iron-sulfur cluster + 2 iron(3+) + H2O + dinitrogen oxide  (cytosol)
   Genes: none (spontaneous)

249. ISC [2Fe-2S] regeneration (__Ecoli_panGEMs__I2FE2SR)
   [2Fe-1S] desulfurated iron-sulfur cluster + IscS with bound sulfur + IscU scaffold protein => 4 hydron + IscS sulfur acceptor protein + IscU with bound [2Fe-2S] cluster  (cytosol)
   Genes: COJAGOOJ_00733 and COJAGOOJ_00732

250. ISC [2Fe-2S] Transfer (__Ecoli_panGEMs__I2FE2ST)
   4 hydron + IscU with bound [2Fe-2S] cluster => di-mu-sulfido-diiron(2+) + IscU scaffold protein  (cytosol)
   Genes: COJAGOOJ_00733 and COJAGOOJ_00734

251. ISC [2Fe-2S] Synthesis II (__Ecoli_panGEMs__I2FE2SS2)
   FADH2(2-) + 2 iron(2+) + 2 IscS with bound sulfur + IscU with bound [2Fe-2S] cluster => FAD + 6 hydron + 2 IscS sulfur acceptor protein + IscU with two bound [2Fe-2S] clusters  (cytosol)
   Genes: COJAGOOJ_00732 and COJAGOOJ_00733

252. Aminomethyltransferase (THFAT:2)
   (6S)-5-formyltetrahydrofolate(2-) + hydron => H2O + (6R)-5,10-methenyltetrahydrofolate  (cytosol)
   Genes: COJAGOOJ_00352

253. Acyl-(acyl carrier protein):phosphate acyltransferase (C12:0) (__Ecoli_panGEMs__ACPPAT120)
   Dodecanoyl-ACP (n-C12:0ACP) + hydron + phosphate => Acyl carrier protein + Dodecanoly-phosphate (n-C12:0)  (cytosol)
   Genes: COJAGOOJ_02265 and COJAGOOJ_02269

254. Acyl-phosphate:glycerol-3-phosphate acyltransferase (C12:0) (__Ecoli_panGEMs__APG3PAT120)
   Dodecanoly-phosphate (n-C12:0) + sn-glycerol 3-phosphate(2-) => 1-lauroyl-sn-glycerol 3-phosphate(2-) + hydron + phosphate  (cytosol)
   Genes: COJAGOOJ_00215

255. Acyl-(acyl carrier protein):phosphate acyltransferase (C16:0) (__Ecoli_panGEMs__ACPPAT160)
   hydron + Palmitoyl-ACP (n-C16:0ACP) + phosphate => Acyl carrier protein + Hexadecanoyl-phosphate (n-C16:0)  (cytosol)
   Genes: COJAGOOJ_02265 and COJAGOOJ_02269

256. Acylphosphatase (C16:0) (__Ecoli_panGEMs__APH160)
   H2O + Hexadecanoyl-phosphate (n-C16:0) => 2 hydron + hexadecanoate + phosphate  (cytosol)
   Genes: COJAGOOJ_02385

257. Dihydropteridine reductase (__Ecoli_panGEMs__DHPTDNR)
   6,7-Dihydropteridine + 3 hydron + NADPH(4-) => NADP(3-) + 5,6,7,8-tetrahydropteridine  (cytosol)
   Genes: COJAGOOJ_02781

258. Dihydropteridine reductase (NADH) (__Ecoli_panGEMs__DHPTDNRN)
   6,7-Dihydropteridine + 3 hydron + NADH(2-) => NAD(1-) + 5,6,7,8-tetrahydropteridine  (cytosol)
   Genes: COJAGOOJ_02781

259. Thiazole phosphate synthesis (__Ecoli_panGEMs__THZPSN3)
   ATP(4-) + dehydroglycinate + 1-deoxy-D-xylulose 5-phosphate(2-) + hydron + IscS with bound sulfur + NADPH(4-) => 4-methyl-5-(2-phosphonatooxyethyl)thiazole(2-) + adenosine 5'-monophosphate(2-) + CO2 + 2 H2O + IscS sulfur acceptor protein + NADP(3-) + diphosphate(3-)  (cytosol)
   Genes: COJAGOOJ_02907 and COJAGOOJ_03777 and COJAGOOJ_00732 and COJAGOOJ_03774 and COJAGOOJ_03775

260. Octanoate non-lipoylated apo domain ligase (__Ecoli_panGEMs__OCTNLL)
   ATP(4-) + hydron + octanoate => adenosine 5'-monophosphate(2-) + Octanoate (protein bound) + diphosphate(3-)  (cytosol)
   Genes: COJAGOOJ_03354

261. ATP:L-threonyl,HCO3- adenylyltransferase (__Ecoli_panGEMs__R10463)
   ATP(4-) + hydron + Ecoli_panGEMs__h2co3 + L-threonine zwitterion => Ecoli_panGEMs__C20641 + H2O + diphosphate(3-)  (cytosol)
   Genes: COJAGOOJ_04524

262. L-threonylcarbamoyladenylate:adenine37 in tRNA N6-L-threonylcarbamoyltransferase (__Ecoli_panGEMs__R10648)
   Ecoli_panGEMs__C17324 + Ecoli_panGEMs__C20641 => Ecoli_panGEMs__C20751 + adenosine 5'-monophosphate(2-)  (cytosol)
   Genes: COJAGOOJ_00210

263. 2-acyl-glycerophospho-glycerol acyltransferase (n-C16:0) (__Ecoli_panGEMs__2AGPGAT160)
   2-Acyl-sn-glycero-3-phosphoglycerol (n-C16:0) + ATP(4-) + hexadecanoate => adenosine 5'-monophosphate(2-) + Phosphatidylglycerol (dihexadecanoyl, n-C16:0) + diphosphate(3-)  (cytosol)
   Genes: COJAGOOJ_00437

264. Lysophospholipase L2 (acyltransferase, 2-acyl-glycerophosphoglycerol, n-C16:0) (__Ecoli_panGEMs__LPLIPAL2ATG160)
   2-Acyl-sn-glycero-3-phosphoglycerol (n-C16:0) + Phosphatidylglycerol (dihexadecanoyl, n-C16:0) => Acyl phosphatidylglycerol (n-C16:0) + sn-glycero-3-phosphoglycerol(1-)  (cytosol)
   Genes: COJAGOOJ_03941

265. Lysophospholipase L2 (acyltransferase, 2-acyl-glycerophosphoethanolamine, n-C16:0) (__Ecoli_panGEMs__LPLIPAL2ATE160)
   2-hexadecanoyl-sn-glycero-3-phosphoethanolamine zwitterion + Phosphatidylglycerol (dihexadecanoyl, n-C16:0) => Acyl phosphatidylglycerol (n-C16:0) + glycerophosphatidylethanolamine  (cytosol)
   Genes: COJAGOOJ_03941

266. Acyl-phosphate:glycerol-3-phosphate acyltransferase (C16:0) (__Ecoli_panGEMs__APG3PAT160)
   sn-glycerol 3-phosphate(2-) + Hexadecanoyl-phosphate (n-C16:0) => 1-palmitoyl-sn-glycerol 3-phosphate(2-) + hydron + phosphate  (cytosol)
   Genes: COJAGOOJ_00215

267. Acylphosphatase (C12:0) (__Ecoli_panGEMs__APH120)
   Dodecanoly-phosphate (n-C12:0) + H2O => dodecanoate + 2 hydron + phosphate  (cytosol)
   Genes: COJAGOOJ_02385

268. Acylphosphatase (C16:1) (__Ecoli_panGEMs__APH161)
   H2O + Hexadecanoyl-phosphate (n-C16:1) => 2 hydron + palmitoleate + phosphate  (cytosol)
   Genes: COJAGOOJ_02385

269. 2-acyl-glycerophospho-ethanolamine acyltransferase (n-C16:1) (__Ecoli_panGEMs__2AGPEAT161)
   2-Acyl-sn-glycero-3-phosphoethanolamine (n-C16:1) + ATP(4-) + palmitoleate => adenosine 5'-monophosphate(2-) + Phosphatidylethanolamine (dihexadec-9enoyl, n-C16:1) + diphosphate(3-)  (cytosol)
   Genes: COJAGOOJ_00437

270. 2-acyl-glycerophospho-glycerol acyltransferase (n-C16:1) (__Ecoli_panGEMs__2AGPGAT161)
   2-Acyl-sn-glycero-3-phosphoglycerol (n-C16:1) + ATP(4-) + palmitoleate => adenosine 5'-monophosphate(2-) + Phosphatidylglycerol (dihexadec-9-enoyl, n-C16:1) + diphosphate(3-)  (cytosol)
   Genes: COJAGOOJ_00437

271. Lysophospholipase L2 (acyltransferase, 2-acyl-glycerophosphoglycerol, n-C16:1) (__Ecoli_panGEMs__LPLIPAL2ATG161)
   2-Acyl-sn-glycero-3-phosphoglycerol (n-C16:1) + Phosphatidylglycerol (dihexadec-9-enoyl, n-C16:1) => Acyl phosphatidylglycerol (n-C16:1) + sn-glycero-3-phosphoglycerol(1-)  (cytosol)
   Genes: COJAGOOJ_03941

272. Cyclopropane fatty acid synthase (Phosphatidylglycerol, n-C16:0) (__Ecoli_panGEMs__CFAS160G)
   2 (S)-S-adenosyl-L-methionine + Phosphatidylglycerol (dihexadec-9-enoyl, n-C16:1) => 2 S-adenosyl-L-homocysteine zwitterion + Cyclopropane phosphatidylglycerol (dihexadec-9,10-cyclo-anoyl, n-C16:0 cyclo) + 2 hydron  (cytosol)
   Genes: COJAGOOJ_01685

273. Lysophospholipase L2 (acyltransferase, 2-acyl-glycerophosphoethanolamine, n-C16:1) (__Ecoli_panGEMs__LPLIPAL2ATE161)
   2-Acyl-sn-glycero-3-phosphoethanolamine (n-C16:1) + Phosphatidylglycerol (dihexadec-9-enoyl, n-C16:1) => Acyl phosphatidylglycerol (n-C16:1) + glycerophosphatidylethanolamine  (cytosol)
   Genes: COJAGOOJ_03941

274. Acylphosphatase (C14:1) (__Ecoli_panGEMs__APH141)
   H2O + Tetradecanoyl-phosphate (n-C14:1) => 2 hydron + phosphate + myristoleate  (cytosol)
   Genes: COJAGOOJ_02385

275. 2-acyl-glycerophospho-ethanolamine acyltransferase (n-C14:1) (__Ecoli_panGEMs__2AGPEAT141)
   2-Acyl-sn-glycero-3-phosphoethanolamine (n-C14:1) + ATP(4-) + myristoleate => adenosine 5'-monophosphate(2-) + Phosphatidylethanolamine (ditetradec-7-enoyl, n-C14:1) + diphosphate(3-)  (cytosol)
   Genes: COJAGOOJ_00437

276. 2-acyl-glycerophospho-glycerol acyltransferase (n-C14:1) (__Ecoli_panGEMs__2AGPGAT141)
   2-Acyl-sn-glycero-3-phosphoglycerol (n-C14:1) + ATP(4-) + myristoleate => adenosine 5'-monophosphate(2-) + Phosphatidylglycerol (ditetradec-7-enoyl, n-C14:1) + diphosphate(3-)  (cytosol)
   Genes: COJAGOOJ_00437

277. Lysophospholipase L2 (acyltransferase, 2-acyl-glycerophosphoglycerol, n-C14:1) (__Ecoli_panGEMs__LPLIPAL2ATG141)
   2-Acyl-sn-glycero-3-phosphoglycerol (n-C14:1) + Phosphatidylglycerol (ditetradec-7-enoyl, n-C14:1) => Acyl phosphatidylglycerol (n-C14:1) + sn-glycero-3-phosphoglycerol(1-)  (cytosol)
   Genes: COJAGOOJ_03941

278. Lysophospholipase L2 (acyltransferase, 2-acyl-glycerophosphoethanolamine, n-C14:1) (__Ecoli_panGEMs__LPLIPAL2ATE141)
   2-Acyl-sn-glycero-3-phosphoethanolamine (n-C14:1) + Phosphatidylglycerol (ditetradec-7-enoyl, n-C14:1) => Acyl phosphatidylglycerol (n-C14:1) + glycerophosphatidylethanolamine  (cytosol)
   Genes: COJAGOOJ_03941

279. acetyl-CoA:L-phenylalanine N-acetyltransferase (__Ecoli_panGEMs__R00693)
   acetyl-CoA(4-) + L-phenylalanine zwitterion => Ecoli_panGEMs__C03519 + coenzyme A(4-)  (cytosol)
   Genes: COJAGOOJ_04362

280. Rhamanosyl-N-acetylglucosamyl-undecaprenyl diphosphate O-acetyltransferase (LPS O16 antigen biosynthesis) (__Ecoli_panGEMs__O16AT)
   acetyl-CoA(4-) + Rhamanosyl-N-acetylglucosamyl-undecaprenyl diphosphate => O-acetyl-rhamanosyl-N-acetylglucosamyl-undecaprenyl diphosphate + coenzyme A(4-)  (cytosol)
   Genes: GAP

281. Glucosyltransferase I (LPS O16 antigen biosynthesis) (__Ecoli_panGEMs__O16GLCT1)
   O-acetyl-rhamanosyl-N-acetylglucosamyl-undecaprenyl diphosphate + UDP-alpha-D-glucose(2-) => Glucosyl-O-acetyl-rhamanosyl-N-acetylglucosamyl-undecaprenyl diphosphate + hydron + UDP(3-)  (cytosol)
   Genes: GAP

282. Galactofuranosyltransferase (LPS O16 antigen biosynthesis) (__Ecoli_panGEMs__O16GALFT)
   Glucosyl-O-acetyl-rhamanosyl-N-acetylglucosamyl-undecaprenyl diphosphate + UDP-alpha-D-galactofuranose(2-) => Galactofuranosyl-glucosyl-O-acetyl-rhamanosyl-N-acetylglucosamyl-undecaprenyl diphosphate + hydron + UDP(3-)  (cytosol)
   Genes: GAP

283. Glucosyltransferase II (LPS O16 antigen biosynthesis) (__Ecoli_panGEMs__O16GLCT2)
   Galactofuranosyl-glucosyl-O-acetyl-rhamanosyl-N-acetylglucosamyl-undecaprenyl diphosphate + UDP-alpha-D-glucose(2-) => hydron + O16 antigen undecaprenyl diphosphate + UDP(3-)  (cytosol)

284. Poly-?-1,6-N-acetyl-D-glucosamine synthase (__Ecoli_panGEMs__PUACGAMS)
   Poly-?-1,6-N-acetyl-D-glucosamine + UDP(3-) <=> UDP-N-acetyl-alpha-D-glucosamine(2-)  (cytosol)
   Genes: COJAGOOJ_02334 and COJAGOOJ_02333

285. Ribonucleoside-diphosphate reductase (UDP) (glutaredoxin) (__Ecoli_panGEMs__RNDR4b)
   Glutaredoxin (reduced) + UDP(3-) => dUDP(3-) + Glutaredoxin (oxidized) + H2O  (cytosol)
   Genes: GAP

286. Acylphosphatase (C14:0) (__Ecoli_panGEMs__APH140)
   H2O + Tetradecanoyl-phosphate (n-C14:0) => 2 hydron + phosphate + tetradecanoate  (cytosol)
   Genes: COJAGOOJ_02385

287. 2-acyl-glycerophospho-ethanolamine acyltransferase (n-C14:0) (__Ecoli_panGEMs__2AGPEAT140)
   PE(0:0/14:0) + ATP(4-) + tetradecanoate => adenosine 5'-monophosphate(2-) + Phosphatidylethanolamine (ditetradecanoyl, n-C14:0) + diphosphate(3-)  (cytosol)
   Genes: COJAGOOJ_00437

288. 2-acyl-glycerophospho-glycerol acyltransferase (n-C14:0) (__Ecoli_panGEMs__2AGPGAT140)
   2-Acyl-sn-glycero-3-phosphoglycerol (n-C14:0) + ATP(4-) + tetradecanoate => adenosine 5'-monophosphate(2-) + Phosphatidylglycerol (ditetradecanoyl, n-C14:0) + diphosphate(3-)  (cytosol)
   Genes: COJAGOOJ_00437

289. Lysophospholipase L2 (acyltransferase, 2-acyl-glycerophosphoglycerol, n-C14:0) (__Ecoli_panGEMs__LPLIPAL2ATG140)
   2-Acyl-sn-glycero-3-phosphoglycerol (n-C14:0) + Phosphatidylglycerol (ditetradecanoyl, n-C14:0) => Acyl phosphatidylglycerol (n-C14:0) + sn-glycero-3-phosphoglycerol(1-)  (cytosol)
   Genes: COJAGOOJ_03941

290. Lysophospholipase L2 (acyltransferase, 2-acyl-glycerophosphoethanolamine, n-C14:0) (__Ecoli_panGEMs__LPLIPAL2ATE140)
   PE(0:0/14:0) + Phosphatidylglycerol (ditetradecanoyl, n-C14:0) => Acyl phosphatidylglycerol (n-C14:0) + glycerophosphatidylethanolamine  (cytosol)
   Genes: COJAGOOJ_03941

291. SUF Cysteine desulfuration (__Ecoli_panGEMs__SCYSDS)
   L-cysteine zwitterion + SufSE sulfur acceptor complex => L-alanine + SufSE with bound sulfur  (cytosol)
   Genes: COJAGOOJ_01666 and COJAGOOJ_01667

292. Ferrichrome reductase (__Ecoli_panGEMs__FECRMR1)
   FADH2(2-) + 2 Ferrichrome => FAD + 2 iron(2+) + 2 Ferrichrome minus Fe(III) + 2 hydron  (cytosol)

293. Aerobactin reductase (__Ecoli_panGEMs__ARBTNR1)
   2 Aerobactin + FADH2(2-) => 2 aerobactinate(3-) + FAD + 2 iron(2+) + 2 hydron  (cytosol)

294. Ferroxamine reductase (__Ecoli_panGEMs__FEOXAMR1)
   FADH2(2-) + 2 Generic ferrioxamine-Fe-III => FAD + 2 iron(2+) + 2 Ferroxamine minus Fe(3) + 2 hydron  (cytosol)
   Genes: COJAGOOJ_03375

295. Fe(III)hydroxamate reductase (__Ecoli_panGEMs__FE3HOXR1)
   FADH2(2-) + 2 Fe(III)hydroxamate => FAD + 2 iron(2+) + 2 Fe(III)hydoxamate, unloaded + 2 hydron  (cytosol)

296. Coprogen(Fe(III)) reductase (__Ecoli_panGEMs__CPGNR1)
   2 Coprogen + FADH2(2-) => 2 Coprogen unloaded (no Fe(III)) + FAD + 2 iron(2+) + 2 hydron  (cytosol)

297. Acyl-CoA dehydrogenase (hexadecanoyl-CoA) (__Ecoli_panGEMs__ACOAD7f)
   FAD + palmitoyl-CoA(4-) <=> FADH2(2-) + (E)-hexadec-2-enoyl-CoA(4-)  (cytosol)
   Genes: COJAGOOJ_03125

298. Acyl-CoA dehydrogenase (octadecanoyl-CoA) (__Ecoli_panGEMs__ACOAD8f)
   FAD + stearoyl-CoA(4-) <=> FADH2(2-) + trans-2-octadecenoyl-CoA(4-)  (cytosol)
   Genes: COJAGOOJ_03125

299. Acyl-CoA dehydrogenase (dodecanoyl-CoA) (__Ecoli_panGEMs__ACOAD5f)
   lauroyl-CoA(4-) + FAD <=> trans-dodec-2-enoyl-CoA(4-) + FADH2(2-)  (cytosol)
   Genes: COJAGOOJ_03125

300. Acyl-CoA dehydrogenase (octanoyl-CoA) (__Ecoli_panGEMs__ACOAD3f)
   FAD + octanoyl-CoA(4-) <=> FADH2(2-) + trans-oct-2-enoyl-CoA(4-)  (cytosol)
   Genes: COJAGOOJ_03125

301. Acyl-CoA dehydrogenase (hexanoyl-CoA) (__Ecoli_panGEMs__ACOAD2f)
   FAD + hexanoyl-CoA(4-) <=> FADH2(2-) + trans-hex-2-enoyl-CoA(4-)  (cytosol)
   Genes: COJAGOOJ_03125

302. Acyl-CoA dehydrogenase (decanoyl-CoA) (__Ecoli_panGEMs__ACOAD4f)
   decanoyl-CoA(4-) + FAD <=> trans-dec-2-enoyl-CoA(4-) + FADH2(2-)  (cytosol)
   Genes: COJAGOOJ_03125

303. Acyl-CoA dehydrogenase (tetradecanoyl-CoA) (__Ecoli_panGEMs__ACOAD6f)
   FAD + myristoyl-CoA(4-) <=> FADH2(2-) + trans-tetradec-2-enoyl-CoA(4-)  (cytosol)
   Genes: COJAGOOJ_03125

304. Acyl-CoA dehydrogenase (butanoyl-CoA) (__Ecoli_panGEMs__ACOAD1fr)
   crotonoyl-CoA(4-) + FADH2(2-) => butyryl-CoA(4-) + FAD  (cytosol)
   Genes: COJAGOOJ_01651

305. Acyl-CoA dehydrogenase (butanoyl-CoA) (__Ecoli_panGEMs__ACOAD1fr:2)
   butyryl-CoA(4-) + FAD => crotonoyl-CoA(4-) + FADH2(2-)  (cytosol)
   Genes: COJAGOOJ_03125

306. Acylphosphatase (C18:0) (__Ecoli_panGEMs__APH180)
   H2O + Octadecanoyl-phosphate (n-C18:0) => 2 hydron + octadecanoate + phosphate  (cytosol)
   Genes: COJAGOOJ_02385

307. 2-acyl-glycerophospho-glycerol acyltransferase (n-C18:0) (__Ecoli_panGEMs__2AGPGAT180)
   2-Acyl-sn-glycero-3-phosphoglycerol (n-C18:0) + ATP(4-) + octadecanoate => adenosine 5'-monophosphate(2-) + Phosphatidylglycerol (dioctadecanoyl, n-C18:0) + diphosphate(3-)  (cytosol)
   Genes: COJAGOOJ_00437

308. Phosphatidylglycerol synthase (n-C14:1) (__Ecoli_panGEMs__PGSA141)
   CDP-1,2-ditetradec-7-enoylglycerol + sn-glycerol 3-phosphate(2-) => cytidine 5'-monophosphate(2-) + hydron + Phosphatidylglycerophosphate (ditetradec-7-enoyl, n-C14:1)  (cytosol)
   Genes: COJAGOOJ_01432

309. Phosphatidylglycerol phosphate phosphatase (n-C14:1) (__Ecoli_panGEMs__PGPP141)
   H2O + Phosphatidylglycerophosphate (ditetradec-7-enoyl, n-C14:1) => Phosphatidylglycerol (ditetradec-7-enoyl, n-C14:1) + phosphate  (cytosol)
   Genes: COJAGOOJ_02912 or COJAGOOJ_02098

310. Phosphatidylserine syntase (n-C14:1) (__Ecoli_panGEMs__PSSA141)
   CDP-1,2-ditetradec-7-enoylglycerol + L-serine => cytidine 5'-monophosphate(2-) + hydron + Phosphatidylserine (ditetradec-7-enoyl, n-C14:1)  (cytosol)
   Genes: COJAGOOJ_00677

311. Phosphatidylserine syntase (n-C18:0) (__Ecoli_panGEMs__PSSA180)
   CDP-1,2-dioctadecanoylglycerol + L-serine => cytidine 5'-monophosphate(2-) + hydron + Phosphatidylserine (dioctadecanoyl, n-C18:0)  (cytosol)
   Genes: COJAGOOJ_00677

312. CDP-Diacylglycerol pyrophostatase (n-C18:0) (__Ecoli_panGEMs__CDAPPA180)
   CDP-1,2-dioctadecanoylglycerol + H2O => cytidine 5'-monophosphate(2-) + 2 hydron + 1,2-dioctadecanoyl-sn-glycerol 3-phosphate  (cytosol)
   Genes: COJAGOOJ_03848

313. Phosphatidate phosphatase (n-C18:0) (__Ecoli_panGEMs__PAPA180)
   H2O + 1,2-dioctadecanoyl-sn-glycerol 3-phosphate => 1,2-dioctadecanoyl-sn-glycerol + phosphate  (cytosol)
   Genes: COJAGOOJ_02098

314. Diacylglycerol kinase (n-C18:0) (__Ecoli_panGEMs__DAGK180)
   1,2-dioctadecanoyl-sn-glycerol + ATP(4-) => ADP(3-) + hydron + 1,2-dioctadecanoyl-sn-glycerol 3-phosphate  (cytosol)
   Genes: COJAGOOJ_03720

315. CDP-Diacylglycerol pyrophostatase (n-C14:0) (__Ecoli_panGEMs__CDAPPA140)
   CDP-1,2-ditetradecanoylglycerol + H2O => cytidine 5'-monophosphate(2-) + 2 hydron + 1,2-dimyrsitoylphosphatidate(2-)  (cytosol)
   Genes: COJAGOOJ_03848

316. Phosphatidylglycerol synthase (n-C14:0) (__Ecoli_panGEMs__PGSA140)
   CDP-1,2-ditetradecanoylglycerol + sn-glycerol 3-phosphate(2-) => cytidine 5'-monophosphate(2-) + hydron + Phosphatidylglycerophosphate (ditetradecanoyl, n-C14:0)  (cytosol)
   Genes: COJAGOOJ_01432

317. Phosphatidylglycerol phosphate phosphatase (n-C14:0) (__Ecoli_panGEMs__PGPP140)
   H2O + Phosphatidylglycerophosphate (ditetradecanoyl, n-C14:0) => Phosphatidylglycerol (ditetradecanoyl, n-C14:0) + phosphate  (cytosol)
   Genes: COJAGOOJ_02912 or COJAGOOJ_02098

318. Lipid A disaccaride synthase (__Ecoli_panGEMs__LPADSS)
   lipid X(2-) + UDP-2,3-bis(3-hydroxytetradecanoyl)glucosamine => hydron + 2,3,2',3'-tetrakis(3-hydroxytetradecanoyl)-alpha-D-glucosaminyl-1,6-beta-D-glucosamine 1-phosphate(2-) + UDP(3-)  (cytosol)
   Genes: COJAGOOJ_03165

319. 3-hydroxyacyl-[acyl-carrier-protein] dehydratase (n-C14:0) (__Ecoli_panGEMs__3HAD140)
   (R)-3-Hydroxytetradecanoyl-[acyl-carrier protein] => H2O + Trans-Tetradec-2-enoyl-[acyl-carrier protein]  (cytosol)
   Genes: COJAGOOJ_02399 or COJAGOOJ_03167

320. Phosphatidylglycerol synthase (n-C18:1) (__Ecoli_panGEMs__PGSA181)
   CDP-1,2-dioctadec-11-enoylglycerol + sn-glycerol 3-phosphate(2-) => cytidine 5'-monophosphate(2-) + hydron + Phosphatidylglycerophosphate (dioctadec-11-enoyl, n-C18:1)  (cytosol)
   Genes: COJAGOOJ_01432

321. Phosphatidylglycerol phosphate phosphatase (n-C18:1) (__Ecoli_panGEMs__PGPP181)
   H2O + Phosphatidylglycerophosphate (dioctadec-11-enoyl, n-C18:1) => Phosphatidylglycerol (dioctadec-11-enoyl, n-C18:1) + phosphate  (cytosol)
   Genes: COJAGOOJ_02098 or COJAGOOJ_02912

322. Lysophospholipase L2 (acyltransferase, 2-acyl-glycerophosphoglycerol, n-C18:1) (__Ecoli_panGEMs__LPLIPAL2ATG181)
   2-Acyl-sn-glycero-3-phosphoglycerol (n-C18:1) + Phosphatidylglycerol (dioctadec-11-enoyl, n-C18:1) => Acyl phosphatidylglycerol (n-C18:1) + sn-glycero-3-phosphoglycerol(1-)  (cytosol)
   Genes: COJAGOOJ_03941

323. Lysophospholipase L2 (acyltransferase, 2-acyl-glycerophosphoethanolamine, n-C18:1) (__Ecoli_panGEMs__LPLIPAL2ATE181)
   2-Acyl-sn-glycero-3-phosphoethanolamine (n-C18:1) + Phosphatidylglycerol (dioctadec-11-enoyl, n-C18:1) => Acyl phosphatidylglycerol (n-C18:1) + glycerophosphatidylethanolamine  (cytosol)
   Genes: COJAGOOJ_03941

324. Cyclopropane fatty acid synthase (Phosphatidylglycerol, n-C18:0) (__Ecoli_panGEMs__CFAS180G)
   2 (S)-S-adenosyl-L-methionine + Phosphatidylglycerol (dioctadec-11-enoyl, n-C18:1) => 2 S-adenosyl-L-homocysteine zwitterion + Cyclopropane phosphatidylglycerol (dioctadec-11,12-cyclo-anoyl, n-C18:0 cyclo) + 2 hydron  (cytosol)
   Genes: COJAGOOJ_01685

325. Phosphatidylserine syntase (n-C18:1) (__Ecoli_panGEMs__PSSA181)
   CDP-1,2-dioctadec-11-enoylglycerol + L-serine => cytidine 5'-monophosphate(2-) + hydron + Phosphatidylserine (dioctadec-11-enoyl, n-C18:1)  (cytosol)
   Genes: COJAGOOJ_00677

326. Ribonucleoside-diphosphate reductase (CDP) (glutaredoxin) (__Ecoli_panGEMs__RNDR3b)
   CDP(3-) + Glutaredoxin (reduced) => dCDP(3-) + Glutaredoxin (oxidized) + H2O  (cytosol)
   Genes: GAP

327. Ribonucleoside-diphosphate reductase (GDP) (glutaredoxin) (__Ecoli_panGEMs__RNDR2b)
   GDP(3-) + Glutaredoxin (reduced) => dGDP(3-) + Glutaredoxin (oxidized) + H2O  (cytosol)
   Genes: GAP

328. Phosphatidylserine syntase (n-C16:1) (__Ecoli_panGEMs__PSSA161)
   CDP-1,2-dihexadec-9-enoylglycerol + L-serine => cytidine 5'-monophosphate(2-) + hydron + Phosphatidylserine (dihexadec-9-enoyl, n-C16:1)  (cytosol)
   Genes: COJAGOOJ_00677

329. Phosphatidylglycerol synthase (n-C16:1) (__Ecoli_panGEMs__PGSA161)
   CDP-1,2-dihexadec-9-enoylglycerol + sn-glycerol 3-phosphate(2-) => cytidine 5'-monophosphate(2-) + hydron + Phosphatidylglycerophosphate (dihexadec-9-enoyl, n-C16:1)  (cytosol)
   Genes: COJAGOOJ_01432

330. Phosphatidylglycerol phosphate phosphatase (n-C16:1) (__Ecoli_panGEMs__PGPP161)
   H2O + Phosphatidylglycerophosphate (dihexadec-9-enoyl, n-C16:1) => Phosphatidylglycerol (dihexadec-9-enoyl, n-C16:1) + phosphate  (cytosol)
   Genes: COJAGOOJ_02912 or COJAGOOJ_02098

331. FMNH2-dependent monooxygenase (butanesulfonate) (__Ecoli_panGEMs__FDMO4)
   butane-1-sulfonate + FMNH2(2-) + dioxygen => butanal + FMN + H2O + hydron + sulfite  (cytosol)
   Genes: COJAGOOJ_02418

332. Fe(III)hydroxamate reductase (__Ecoli_panGEMs__FE3HOXR2)
   2 Fe(III)hydroxamate + FMNH2(2-) => 2 iron(2+) + 2 Fe(III)hydoxamate, unloaded + FMN + 2 hydron  (cytosol)

333. FMNH2-dependent monooxygenase (sulfoacetate) (__Ecoli_panGEMs__FDMO6)
   FMNH2(2-) + dioxygen + sulfonatoacetate => FMN + glyoxylate + H2O + hydron + sulfite  (cytosol)
   Genes: COJAGOOJ_02418

334. Ferrichrome reductase (__Ecoli_panGEMs__FECRMR2)
   2 Ferrichrome + FMNH2(2-) => 2 iron(2+) + 2 Ferrichrome minus Fe(III) + FMN + 2 hydron  (cytosol)

335. Aerobactin reductase (__Ecoli_panGEMs__ARBTNR2)
   2 Aerobactin + FMNH2(2-) => 2 aerobactinate(3-) + 2 iron(2+) + FMN + 2 hydron  (cytosol)

336. Ferroxamine reductase (__Ecoli_panGEMs__FEOXAMR2)
   2 Generic ferrioxamine-Fe-III + FMNH2(2-) => 2 iron(2+) + 2 Ferroxamine minus Fe(3) + FMN + 2 hydron  (cytosol)
   Genes: COJAGOOJ_03375

337. Fe-enterobactin reduction (Fe(III)-unloading) (__Ecoli_panGEMs__FEENTERR2)
   2 Fe-enterobactin + FMNH2(2-) => 2 enterobactin + 2 iron(2+) + FMN + 2 hydron  (cytosol)

338. FMNH2-dependent monooxygenase (methanesulfonate) (__Ecoli_panGEMs__FDMO2)
   FMNH2(2-) + methanesulfonate + dioxygen => formaldehyde + FMN + H2O + hydron + sulfite  (cytosol)
   Genes: COJAGOOJ_02418

339. Coprogen(Fe(III)) reductase (__Ecoli_panGEMs__CPGNR2)
   2 Coprogen + FMNH2(2-) => 2 Coprogen unloaded (no Fe(III)) + 2 iron(2+) + FMN + 2 hydron  (cytosol)

340. Dihydroneopterin aldolase reversible (__Ecoli_panGEMs__DHNPA2r)
   Dihydroneopterin <=> 2-amino-6-(hydroxymethyl)-7,8-dihydropteridin-4-ol + (Z)-1,2-ethenediol  (cytosol)
   Genes: COJAGOOJ_00216

341. CDP-Diacylglycerol pyrophostatase (n-C12:0) (__Ecoli_panGEMs__CDAPPA120)
   CDP-1,2-didodecanoylglycerol + H2O => cytidine 5'-monophosphate(2-) + 2 hydron + 1,2-didodecanoyl-sn-glycerol 3-phosphate  (cytosol)
   Genes: COJAGOOJ_03848

342. Phosphatidylserine syntase (n-C12:0) (__Ecoli_panGEMs__PSSA120)
   CDP-1,2-didodecanoylglycerol + L-serine => cytidine 5'-monophosphate(2-) + hydron + Phosphatidylserine (didodecanoyl, n-C12:0)  (cytosol)
   Genes: COJAGOOJ_00677

343. Acyl-phosphate:glycerol-3-phosphate acyltransferase (C18:1) (__Ecoli_panGEMs__APG3PAT181)
   sn-glycerol 3-phosphate(2-) + Octadecanoyl-phosphate (n-C18:1) => 1-octadec-11-enoyl-sn-glycerol 3-phosphate + hydron + phosphate  (cytosol)
   Genes: COJAGOOJ_00215

344. Acylphosphatase (C18:1) (__Ecoli_panGEMs__APH181)
   H2O + Octadecanoyl-phosphate (n-C18:1) => 2 hydron + oleate + phosphate  (cytosol)
   Genes: COJAGOOJ_02385

345. 2-acyl-glycerophospho-glycerol acyltransferase (n-C18:1) (__Ecoli_panGEMs__2AGPGAT181)
   2-Acyl-sn-glycero-3-phosphoglycerol (n-C18:1) + ATP(4-) + oleate => adenosine 5'-monophosphate(2-) + Phosphatidylglycerol (dioctadec-11-enoyl, n-C18:1) + diphosphate(3-)  (cytosol)
   Genes: COJAGOOJ_00437

346. 2-acyl-glycerophospho-ethanolamine acyltransferase (n-C18:1) (__Ecoli_panGEMs__2AGPEAT181)
   2-Acyl-sn-glycero-3-phosphoethanolamine (n-C18:1) + ATP(4-) + oleate => adenosine 5'-monophosphate(2-) + Phosphatidylethanolamine (dioctadec-11-enoyl, n-C18:1) + diphosphate(3-)  (cytosol)
   Genes: COJAGOOJ_00437

347. L-methionine-S-oxide reductase (__Ecoli_panGEMs__METSOXR1)
   L-methionine (S)-S-oxide + Reduced thioredoxin => H2O + L-methionine + Oxidized thioredoxin  (cytosol)
   Genes: (COJAGOOJ_00680 and COJAGOOJ_03501) or (COJAGOOJ_03991 and COJAGOOJ_03501) or (COJAGOOJ_04244 and COJAGOOJ_00680) or (COJAGOOJ_04244 and COJAGOOJ_03991)

348. L-methionine-R-sulfoxide reductase (__Ecoli_panGEMs__METSOXR2)
   L-methionine (R)-S-oxide + Reduced thioredoxin => H2O + L-methionine + Oxidized thioredoxin  (cytosol)
   Genes: (COJAGOOJ_00680 and COJAGOOJ_01567) or (COJAGOOJ_03991 and COJAGOOJ_01567) or (COJAGOOJ_01514 and COJAGOOJ_03991) or (COJAGOOJ_01514 and COJAGOOJ_00680)

349. Ribonucleoside-diphosphate reductase (GDP) (__Ecoli_panGEMs__RNDR2)
   GDP(3-) + Reduced thioredoxin => dGDP(3-) + H2O + Oxidized thioredoxin  (cytosol)
   Genes: (COJAGOOJ_03991 and COJAGOOJ_01025 and COJAGOOJ_01024) or (COJAGOOJ_00680 and COJAGOOJ_01025 and COJAGOOJ_01024)